Pathway: Ubiquinone and other terpenoid-quinone biosynthesis - Citrobacter sp. LUTT5
KEGG pathway citr00130
Organism: Citrobacter sp. LUTT5 (Prokaryotes > Bacteria > Enterobacteria > Citrobacter)
Genes are placed on KEGG's reference pathway by orthology. The organism may not use every step.
Only part of this genome's gene assignments is listed here.
Class: Metabolism > Metabolism of cofactors and vitamins

[Menaquinone biosynthesis, chorismate (+ polyprenyl-PP) => menaquinol (module M00116, complete in this genome)]
(1) Chorismate <=> Isochorismate (R01717, EC 5.4.4.2). Catalysed by menaquinone-specific isochorismate synthase: menF (GUC46_07665).
(2) Isochorismate => 2-Succinyl-5-enolpyruvyl-6-hydroxy-3-cyclohexene-1-carboxylate. Isochorismate + 2-Oxoglutarate <=> 2-Succinyl-5-enolpyruvyl-6-hydroxy-3-cyclohexene-1-carboxylate + CO2 (R08165, EC 2.2.1.9). Catalysed by 2-succinyl-5-enolpyruvyl-6-hydroxy-3-cyclohexene-1-carboxylate synthase: menD (GUC46_07670).
(3) 2-Succinyl-5-enolpyruvyl-6-hydroxy-3-cyclohexene-1-carboxylate => (1R,6R)-6-Hydroxy-2-succinylcyclohexa-2,4-diene-1-carboxylate. 2-Succinyl-5-enolpyruvyl-6-hydroxy-3-cyclohexene-1-carboxylate <=> (1R,6R)-6-Hydroxy-2-succinylcyclohexa-2,4-diene-1-carboxylate + Pyruvate (R08166, EC 4.2.99.20). Catalysed by 2-succinyl-6-hydroxy-2,4-cyclohexadiene-1-carboxylate synthase: menH (GUC46_07675).
(4) (1R,6R)-6-Hydroxy-2-succinylcyclohexa-2,4-diene-1-carboxylate => 2-Succinylbenzoate. 2-Succinylbenzoate + H2O <=> (1R,6R)-6-Hydroxy-2-succinylcyclohexa-2,4-diene-1-carboxylate (R04031, EC 4.2.1.113). Catalysed by o-succinylbenzoate synthase: menC (GUC46_07685).
(5) 2-Succinylbenzoate => 2-Succinylbenzoyl-CoA. ATP + 2-Succinylbenzoate + CoA <=> AMP + Diphosphate + 2-Succinylbenzoyl-CoA (R04030, EC 6.2.1.26). Catalysed by o-succinylbenzoate---CoA ligase: menE (GUC46_07690).
(6) 2-Succinylbenzoyl-CoA <=> 1,4-Dihydroxy-2-naphthoyl-CoA. 2-Succinylbenzoyl-CoA <=> 1,4-Dihydroxy-2-naphthoyl-CoA + H2O (R07263, EC 4.1.3.36). Catalysed by naphthoate synthase: menB (GUC46_07680).
(7) 1,4-Dihydroxy-2-naphthoyl-CoA => 1,4-Dihydroxy-2-naphthoate. 1,4-Dihydroxy-2-naphthoyl-CoA + H2O <=> 1,4-Dihydroxy-2-naphthoate + CoA (R07262, EC 3.1.2.28). Catalysed by 1,4-dihydroxy-2-naphthoyl-CoA hydrolase: menI (GUC46_13085).
(8) 1,4-Dihydroxy-2-naphthoate + all-trans-Polyprenyl diphosphate => Demethylmenaquinol. all-trans-Polyprenyl diphosphate + 1,4-Dihydroxy-2-naphthoate <=> Demethylmenaquinol + Diphosphate + CO2 (R10757, EC 2.5.1.74). Catalysed by 1,4-dihydroxy-2-naphthoate polyprenyltransferase: menA (GUC46_22865).
(9) Demethylmenaquinol => Menaquinol. Demethylmenaquinol + S-Adenosyl-L-methionine <=> Menaquinol + S-Adenosyl-L-homocysteine (R09736, EC 2.1.1.163). Catalysed by demethylmenaquinone methyltransferase / 2-methoxy-6-polyprenyl-1,4-benzoquinol methylase: ubiE (GUC46_23330).

[Ubiquinone biosynthesis, prokaryotes, chorismate (+ polyprenyl-PP) => ubiquinol (module M00117, complete in this genome)]
(1) Chorismate <=> 4-Hydroxybenzoate. 4-Hydroxybenzoate + Pyruvate <=> Chorismate (R01302, EC 4.1.3.40). Catalysed by chorismate lyase: ubiC (GUC46_22215).
(2) 4-Hydroxybenzoate + all-trans-Polyprenyl diphosphate => 4-Hydroxy-3-polyprenylbenzoate. Reaction R05000.
(3) 4-Hydroxy-3-polyprenylbenzoate => 2-Polyprenylphenol. 2-Polyprenylphenol + CO2 <=> 4-Hydroxy-3-polyprenylbenzoate (R04985, EC 4.1.1.98). Catalysed by 4-hydroxy-3-polyprenylbenzoate decarboxylase: ubiD (GUC46_23290).
(4) 2-Polyprenylphenol => 2-Polyprenyl-6-hydroxyphenol. 2-Polyprenylphenol + NADPH + H+ + Oxygen <=> 2-Polyprenyl-6-hydroxyphenol + NADP+ + H2O (R08768, EC 1.14.13.240). Catalysed by 2-polyprenylphenol 6-hydroxylase: ubiI (GUC46_04130).
(5) 2-Polyprenyl-6-hydroxyphenol => 2-Polyprenyl-6-methoxyphenol. 2-Polyprenyl-6-hydroxyphenol + S-Adenosyl-L-methionine <=> 2-Polyprenyl-6-methoxyphenol + S-Adenosyl-L-homocysteine (R08769, EC 2.1.1.222). Catalysed by 2-polyprenyl-6-hydroxyphenyl methylase / 3-demethylubiquinone-9 3-methyltransferase: ubiG (GUC46_07795).
(6) 2-Polyprenyl-6-methoxyphenol => 2-Methoxy-6-all-trans-polyprenyl-1,4-benzoquinol. 2-Polyprenyl-6-methoxyphenol + Oxygen <=> 2-Methoxy-6-all-trans-polyprenyl-1,4-benzoquinol + H2O (R12658, EC 1.14.13.-). Catalysed by 2-octaprenyl-6-methoxyphenol hydroxylase: ubiH (GUC46_04125).
(7) 2-Methoxy-6-all-trans-polyprenyl-1,4-benzoquinol => 5-Methoxy-2-methyl-3-(all-trans-polyprenyl)benzene-1,4-diol. S-Adenosyl-L-methionine + 2-Methoxy-6-all-trans-polyprenyl-1,4-benzoquinol <=> S-Adenosyl-L-homocysteine + 5-Methoxy-2-methyl-3-(all-trans-polyprenyl)benzene-1,4-diol (R09737, EC 2.1.1.201). Catalysed by demethylmenaquinone methyltransferase / 2-methoxy-6-polyprenyl-1,4-benzoquinol methylase: ubiE.
(8) 5-Methoxy-2-methyl-3-(all-trans-polyprenyl)benzene-1,4-diol => 3-Demethylubiquinol. 5-Methoxy-2-methyl-3-(all-trans-polyprenyl)benzene-1,4-diol + Reduced acceptor + Oxygen <=> 3-Demethylubiquinol + Acceptor + H2O (R12067, EC 1.14.99.60). Catalysed by 3-demethoxyubiquinol 3-hydroxylase: ubiF (GUC46_16595).
(9) 3-Demethylubiquinol => Ubiquinol. S-Adenosyl-L-methionine + 3-Demethylubiquinol <=> S-Adenosyl-L-homocysteine + Ubiquinol (R12657, EC 2.1.1.64). Catalysed by 2-polyprenyl-6-hydroxyphenyl methylase / 3-demethylubiquinone-9 3-methyltransferase: ubiG.

[Further reactions]
  Phylloquinone => Phylloquinol. Phylloquinone + NADH + H+ <=> Phylloquinol + NAD+ (R03816, EC 1.6.5.2). Catalysed by NAD(P)H dehydrogenase (quinone): wrbA (GUC46_14990).
  Links 2-Polyprenyl-3-methyl-6-methoxy-1,4-benzoquinone and 2-Polyprenyl-3-methyl-5-hydroxy-6-methoxy-1,4-benzoquinone. 2-Polyprenyl-3-methyl-6-methoxy-1,4-benzoquinone + Reduced acceptor + Oxygen <=> 2-Polyprenyl-3-methyl-5-hydroxy-6-methoxy-1,4-benzoquinone + Acceptor + H2O (R08775, EC 1.14.13.-). Catalysed by 3-demethoxyubiquinol 3-hydroxylase: ubiF.
  Menaquinone => Menaquinol. Menaquinone + H+ + NADH <=> Menaquinol + NAD+ (R02964, EC 1.6.5.2). Catalysed by NAD(P)H dehydrogenase (quinone): wrbA.
  2-Polyprenyl-6-methoxyphenol + Oxygen <=> 2-Polyprenyl-6-methoxy-1,4-benzoquinone + H2O (R08773, EC 1.14.13.-). Catalysed by 2-octaprenyl-6-methoxyphenol hydroxylase: ubiH.
  2-Polyprenyl-6-methoxy-1,4-benzoquinone + S-Adenosyl-L-methionine <=> 2-Polyprenyl-3-methyl-6-methoxy-1,4-benzoquinone + S-Adenosyl-L-homocysteine (R08774). Catalysed by demethylmenaquinone methyltransferase / 2-methoxy-6-polyprenyl-1,4-benzoquinol methylase: ubiE.

[Modules complete in this genome]
  Menaquinone biosynthesis, chorismate (+ polyprenyl-PP) => menaquinol (M00116)
  Ubiquinone biosynthesis, prokaryotes, chorismate (+ polyprenyl-PP) => ubiquinol (M00117)
